One carbon pool by folate - Campylobacter jejuni subsp. jejuni 00-2426
KEGG pathway cjej00670
Organism: Campylobacter jejuni subsp. jejuni 00-2426 (Prokaryotes > Bacteria > Campylobacterota > Campylobacter)
The steps and any description are KEGG's general ones. This genome's genes are matched to them by orthology.
Class: Metabolism > Metabolism of cofactors and vitamins

## C1-unit interconversion, prokaryotes (module M00140, partly present)
1) Tetrahydrofolate <=> 5,10-Methylenetetrahydrofolate. 5,10-Methylenetetrahydrofolate + Glycine + H2O <=> Tetrahydrofolate + L-Serine (R00945, EC 2.1.2.1). Catalysed by glycine hydroxymethyltransferase: glyA (N564_00385).
2) 5,10-Methylenetetrahydrofolate <=> 5,10-Methenyltetrahydrofolate. 5,10-Methylenetetrahydrofolate + NADP+ <=> 5,10-Methenyltetrahydrofolate + NADPH (R01220, EC 1.5.1.5). Catalysed by methylenetetrahydrofolate dehydrogenase (NADP+) / methenyltetrahydrofolate cyclohydrolase: N564_00830.
3) 5,10-Methenyltetrahydrofolate <=> 10-Formyltetrahydrofolate. 5,10-Methenyltetrahydrofolate + H2O <=> 10-Formyltetrahydrofolate + H+ (R01655, EC 3.5.4.9). Catalysed by methylenetetrahydrofolate dehydrogenase (NADP+) / methenyltetrahydrofolate cyclohydrolase: N564_00830.
4) 10-Formyltetrahydrofolate <=> Tetrahydrofolate. Reaction R00943. No gene is listed for this step.

## Further reactions
5,10-Methylenetetrahydrofolate <=> Tetrahydrofolate. 5,10-Methylenetetrahydrofolate + dUMP + NADPH + H+ <=> Tetrahydrofolate + dTMP + NADP+ (R06613, EC 2.1.1.148). Catalysed by thymidylate synthase (FAD): N564_00025.
5,10-Methylenetetrahydrofolate => 5-Methyltetrahydrofolate. 5-Methyltetrahydrofolate + NAD+ <=> 5,10-Methylenetetrahydrofolate + NADH + H+ (R07168, EC 1.5.1.54). Catalysed by methylenetetrahydrofolate reductase (NADH): N564_01165.
Folinic acid => 5,10-Methenyltetrahydrofolate. ATP + Folinic acid + H+ <=> ADP + Orthophosphate + 5,10-Methenyltetrahydrofolate (R02301, EC 6.3.3.2). Catalysed by 5-formyltetrahydrofolate cyclo-ligase: N564_02190.
5,10-Methenyltetrahydrofolate => Tetrahydrofolate. 5'-Phosphoribosylglycinamide + 5,10-Methenyltetrahydrofolate + H2O <=> 5'-Phosphoribosyl-N-formylglycinamide + Tetrahydrofolate (R04326, EC 2.1.2.2). Catalysed by phosphoribosylglycinamide formyltransferase 1: N564_00180.
10-Formyltetrahydrofolate => Tetrahydrofolate. 10-Formyltetrahydrofolate + H2O <=> Formate + Tetrahydrofolate (R00944, EC 3.5.1.10). Catalysed by formyltetrahydrofolate deformylase: N564_00769.
10-Formyltetrahydrofolate => Tetrahydrofolate. L-Methionyl-tRNA + 10-Formyltetrahydrofolate <=> Tetrahydrofolate + N-Formylmethionyl-tRNA (R03940, EC 2.1.2.9). Catalysed by methionyl-tRNA formyltransferase: N564_00091.
10-Formyltetrahydrofolate <=> Tetrahydrofolate. 10-Formyltetrahydrofolate + 5'-Phosphoribosylglycinamide <=> Tetrahydrofolate + 5'-Phosphoribosyl-N-formylglycinamide (R04325, EC 2.1.2.2). Catalysed by phosphoribosylglycinamide formyltransferase 1: N564_00180.
10-Formyltetrahydrofolate <=> Tetrahydrofolate. 10-Formyltetrahydrofolate + 1-(5'-Phosphoribosyl)-5-amino-4-imidazolecarboxamide <=> Tetrahydrofolate + 1-(5'-Phosphoribosyl)-5-formamido-4-imidazolecarboxamide (R04560, EC 2.1.2.3). Catalysed by phosphoribosylaminoimidazolecarboxamide formyltransferase / IMP cyclohydrolase: N564_00924.
